Cystobacter fuscus strain DSM 52655 (danielriosgarza/state_of_the_art_gapfilling): Histidine metabolism
Organism: Cystobacter fuscus
15 reactions and 20 genes.
The model file names no subsystems; reactions are grouped by the subsystem or pathway that their identifiers have in BiGG, VMH, KEGG or MetaCyc, so a group may be only a fragment of its pathway.

1. 5-Amino-2-oxopentanoate:2-oxoglutarate aminotransferase (rxn02320_c), EC 2.6.1.9
   2-Oxoglutarate + L-histidinol-phosphate <-> L-Glutamate + imidazole acetol-phosphate  (cytosol)
   Genes: 43_._3_._peg_._3979

2. N-Formyl-L-glutamate amidohydrolase (rxn00375_c), EC 3.5.1.68
   H2O + N-Formyl-L-glutamate <-> L-Glutamate + Formate  (cytosol)
   Genes: 43_._3_._peg_._2236

3. L-Histidinol-phosphate phosphohydrolase (rxn02160_c), EC 3.1.3.15
   H2O + L-histidinol-phosphate -> Phosphate + L-Histidinol  (cytosol)
   Genes: 43_._3_._peg_._3984

4. L-Histidinol:NAD+ oxidoreductase (rxn02159_c), EC 1.1.1.23
   NAD + L-Histidinol <-> NADH + H+ + L-Histidinal  (cytosol)
   Genes: 43_._3_._peg_._3978

5. L-Histidinal:NAD+ oxidoreductase (rxn00863_c), EC 1.1.1.23
   H2O + NAD + L-Histidinal -> NADH + 2 H+ + L-Histidine  (cytosol)
   Genes: 43_._3_._peg_._3978

6. L-histidine ammonia-lyase (urocanate-forming) (rxn00867_c), EC 4.3.1.3
   L-Histidine -> NH3 + Urocanate  (cytosol)
   Genes: 43_._3_._peg_._4580

7. 4,5-Dihydro-4-oxo-5-imidazolepropanoate hydro-lyase (rxn02085_c), EC 4.2.1.49
   H+ + 4-Imidazolone-5-propanoate <-> H2O + Urocanate  (cytosol)
   Genes: 43_._3_._peg_._6026

8. 4-imidazolone-5-propanoate amidohydrolase (rxn01642_c), EC 3.5.2.7
   H2O + H+ + 4-Imidazolone-5-propanoate -> N-Formimino-L-glutamate  (cytosol)
   Genes: 43_._3_._peg_._6027

9. N-Formimino-L-glutamate iminohydrolase (rxn01640_c), EC 3.5.3.13
   H2O + N-Formimino-L-glutamate <-> NH3 + N-Formyl-L-glutamate  (cytosol)
   Genes: 43_._3_._peg_._2237

10. Imidazole acetaldehyde:NAD+ oxidoreductase (rxn02853_c), EC 1.2.1.3
   H2O + NAD + Imidazole acetaldehyde -> NADH + 2 H+ + 4-Imidazoleacetate  (cytosol)
   Genes: 43_._3_._peg_._6208 or 43_._3_._peg_._5924 or 43_._3_._peg_._919 or 43_._3_._peg_._3533 or 43_._3_._peg_._3423 or 43_._3_._peg_._6324 or 43_._3_._peg_._10230 or 43_._3_._peg_._6558

11. Phosphoribosyl-ATP pyrophosphohydrolase (rxn02834_c), EC 3.6.1.31
   H2O + Phosphoribosyl-ATP -> PPi + 2 H+ + Phosphoribosyl-AMP  (cytosol)
   Genes: 43_._3_._peg_._3985 and 43_._3_._peg_._3985

12. 1-(5-phospho-D-ribosyl)-AMP 1,6-hydrolase (rxn02835_c), EC 3.5.4.19
   H2O + Phosphoribosyl-AMP <-> phosphoribosylformiminoaicar-phosphate  (cytosol)
   Genes: 43_._3_._peg_._3985 and 43_._3_._peg_._3985

13. N-(5'-Phospho-D-ribosylformimino)-5-amino-1- (5''-phospho-D-ribosyl)-4-imidazolecarboxamide ketol-isomerase (rxn03175_c), EC 5.3.1.16
   H+ + phosphoribosylformiminoaicar-phosphate <-> phosphoribulosylformimino-AICAR-phosphate  (cytosol)
   Genes: 43_._3_._peg_._3981

14. Imidazole-glycerol-3-phosphate synthase (rxn03135_c), EC 2.4.2.-, 4.1.3.-, 4.3.2.10
   L-Glutamine + phosphoribulosylformimino-AICAR-phosphate -> L-Glutamate + 2 H+ + D-erythro-imidazol-glycerol-phosphate + AICAR  (cytosol)
   Genes: 43_._3_._peg_._3983

15. D-erythro-1-(Imidazol-4-yl)glycerol 3-phosphate hydro-lyase (rxn02473_c), EC 4.2.1.19
   D-erythro-imidazol-glycerol-phosphate -> H2O + imidazole acetol-phosphate  (cytosol)
   Genes: 43_._3_._peg_._3982